A KEGG organism pathway
Organism: Calothrix sp. PCC 6303 (Prokaryotes > Bacteria > Cyanobacteriota > Calothrix)
Derived from the reference map by orthology, which does not show that the pathway is active here.

Reaction sequence 1
Step 1: D-Fructose 6-phosphate => D-Glucosamine 6-phosphate. L-Glutamine + D-Fructose 6-phosphate <=> L-Glutamate + D-Glucosamine 6-phosphate (R00768, EC 2.6.1.16). Catalysed by glutamine---fructose-6-phosphate transaminase (isomerizing): Cal6303_3338.
Step 2: D-Glucosamine 6-phosphate => alpha-D-Glucosamine 1-phosphate. alpha-D-Glucosamine 1-phosphate <=> D-Glucosamine 6-phosphate (R02060, EC 5.4.2.10). Catalysed by phosphoglucosamine mutase: Cal6303_4556.
Step 3: alpha-D-Glucosamine 1-phosphate => N-Acetyl-alpha-D-glucosamine 1-phosphate. Acetyl-CoA + alpha-D-Glucosamine 1-phosphate <=> CoA + N-Acetyl-alpha-D-glucosamine 1-phosphate (R05332, EC 2.3.1.157). Catalysed by bifunctional UDP-N-acetylglucosamine pyrophosphorylase / glucosamine-1-phosphate N-acetyltransferase: Cal6303_0994.
Step 4: N-Acetyl-alpha-D-glucosamine 1-phosphate => UDP-N-acetyl-alpha-D-glucosamine. UTP + N-Acetyl-alpha-D-glucosamine 1-phosphate <=> Diphosphate + UDP-N-acetyl-alpha-D-glucosamine (R00416, EC 2.7.7.23). Catalysed by bifunctional UDP-N-acetylglucosamine pyrophosphorylase / glucosamine-1-phosphate N-acetyltransferase: Cal6303_0994.
Step 5: UDP-N-acetyl-alpha-D-glucosamine => UDP-N-acetyl-3-(1-carboxyvinyl)-D-glucosamine. Phosphoenolpyruvate + UDP-N-acetyl-alpha-D-glucosamine <=> UDP-N-acetyl-3-(1-carboxyvinyl)-D-glucosamine + Orthophosphate (R00660, EC 2.5.1.7). Catalysed by UDP-N-acetylglucosamine 1-carboxyvinyltransferase: Cal6303_4909.
Step 6: UDP-N-acetyl-3-(1-carboxyvinyl)-D-glucosamine => UDP-N-acetylmuramate. UDP-N-acetylmuramate + NAD+ <=> UDP-N-acetyl-3-(1-carboxyvinyl)-D-glucosamine + NADH + H+ (R03191, EC 1.3.1.98). Catalysed by UDP-N-acetylmuramate dehydrogenase: Cal6303_4013. Alternatively: UDP-N-acetylmuramate + NADP+ <=> UDP-N-acetyl-3-(1-carboxyvinyl)-D-glucosamine + NADPH + H+ (R03192, EC 1.3.1.98). Catalysed by UDP-N-acetylmuramate dehydrogenase: Cal6303_4013.

Reaction sequence 2
Step 1: D-Fructose 6-phosphate <=> D-Mannose 6-phosphate. D-Mannose 6-phosphate <=> D-Fructose 6-phosphate (R00772, EC 5.3.1.8). Catalysed by mannose-6-phosphate isomerase: Cal6303_1507.
Step 2: D-Mannose 6-phosphate <=> D-Mannose 1-phosphate (R01818, EC 5.4.2.8). Catalysed by mannose-1-phosphate guanylyltransferase / phosphomannomutase: Cal6303_5228.
Step 3: D-Mannose 1-phosphate => GDP-mannose. GTP + D-Mannose 1-phosphate <=> Diphosphate + GDP-mannose (R00885, EC 2.7.7.13). Catalysed by mannose-1-phosphate guanylyltransferase: Cal6303_3507; mannose-1-phosphate guanylyltransferase: Cal6303_2955; mannose-1-phosphate guanylyltransferase / phosphomannomutase: Cal6303_5228.
Step 4: GDP-mannose => GDP-4-dehydro-6-deoxy-D-mannose. GDP-mannose <=> GDP-4-dehydro-6-deoxy-D-mannose + H2O (R00888, EC 4.2.1.47). Catalysed by GDPmannose 4,6-dehydratase: Cal6303_1998, Cal6303_3297.
Step 5: GDP-4-dehydro-6-deoxy-D-mannose => GDP-4-amino-4,6-dideoxy-alpha-D-mannose. GDP-4-amino-4,6-dideoxy-alpha-D-mannose + 2-Oxoglutarate <=> GDP-4-dehydro-6-deoxy-D-mannose + L-Glutamate (R10460, EC 2.6.1.102). Catalysed by perosamine synthetase: Cal6303_3092.

Reaction sequence 3
Step 1: alpha-D-Glucose => alpha-D-Glucose 6-phosphate. ATP + alpha-D-Glucose <=> ADP + alpha-D-Glucose 6-phosphate (R01786, EC 2.7.1.2). Catalysed by glucokinase: Cal6303_4156; glucokinase: Cal6303_3654. Alternatively: Polyphosphate + alpha-D-Glucose <=> Polyphosphate + alpha-D-Glucose 6-phosphate (R02189, EC 2.7.1.63). Catalysed by polyphosphate glucokinase: Cal6303_3912.
Step 2: alpha-D-Glucose 6-phosphate => D-Glucose 1-phosphate. D-Glucose 1-phosphate <=> alpha-D-Glucose 6-phosphate (R00959, EC 5.4.2.2). Catalysed by phosphoglucomutase: Cal6303_0798.
Step 3: D-Glucose 1-phosphate => UDP-glucose. UTP + D-Glucose 1-phosphate <=> Diphosphate + UDP-glucose (R00289, EC 2.7.7.9). Catalysed by UTP--glucose-1-phosphate uridylyltransferase: Cal6303_1048.

Reaction sequence 4
Step 1: D-Glucose 1-phosphate => dTDP-glucose. dTTP + D-Glucose 1-phosphate <=> Diphosphate + dTDP-glucose (R02328, EC 2.7.7.24). Catalysed by glucose-1-phosphate thymidylyltransferase: Cal6303_2142, Cal6303_5573.
Step 2: dTDP-glucose => dTDP-4-oxo-6-deoxy-D-glucose. dTDP-glucose <=> dTDP-4-oxo-6-deoxy-D-glucose + H2O (R06513, EC 4.2.1.46). Catalysed by dTDP-glucose 4,6-dehydratase: Cal6303_2141.
Step 3: dTDP-4-oxo-6-deoxy-D-glucose <=> dTDP-4-dehydro-beta-L-rhamnose (R06514, EC 5.1.3.13). Catalysed by dTDP-4-dehydrorhamnose 3,5-epimerase: Cal6303_1822, Cal6303_2143.
Step 4: dTDP-4-dehydro-beta-L-rhamnose => dTDP-L-rhamnose. dTDP-L-rhamnose + NADP+ <=> dTDP-4-dehydro-beta-L-rhamnose + NADPH + H+ (R02777, EC 1.1.1.133). Catalysed by dTDP-4-dehydrorhamnose reductase: Cal6303_0646, Cal6303_2144.

Reaction sequence 5
Step 1: UDP-glucose => UDP-glucuronate. UDP-glucose + H2O + 2 NAD+ <=> UDP-glucuronate + 2 NADH + 2 H+ (R00286, EC 1.1.1.22). Catalysed by UDPglucose 6-dehydrogenase: Cal6303_2054, Cal6303_5608.
Step 2: UDP-glucuronate <=> UDP-D-galacturonate (R01385, EC 5.1.3.6). Catalysed by UDP-glucuronate 4-epimerase: Cal6303_2108.

Further reactions
  D-Glucose 1-phosphate => CDP-glucose. CTP + D-Glucose 1-phosphate <=> Diphosphate + CDP-glucose (R00956, EC 2.7.7.33). Catalysed by glucose-1-phosphate cytidylyltransferase: Cal6303_1817.
  1,6-Anhydro-N-acetyl-beta-muramate => N-Acetylmuramic acid 6-phosphate. ATP + 1,6-Anhydro-N-acetyl-beta-muramate + H2O <=> ADP + N-Acetylmuramic acid 6-phosphate (R12755, EC 2.7.1.170). Catalysed by anhydro-N-acetylmuramic acid kinase: Cal6303_1149.
  UDP-glucuronate => UDP-D-xylose. UDP-glucuronate <=> UDP-D-xylose + CO2 (R01384, EC 4.1.1.35). Catalysed by UDP-glucuronate decarboxylase: Cal6303_5607.
  GDP-4-dehydro-6-deoxy-D-mannose => GDP-L-fucose. GDP-L-fucose + NADP+ <=> GDP-4-dehydro-6-deoxy-D-mannose + NADPH + H+ (R05692, EC 1.1.1.271). Catalysed by GDP-L-fucose synthase: Cal6303_3296.
  UDP-N-acetyl-alpha-D-glucosamine <=> UDP-N-acetyl-D-mannosamine (R00420, EC 5.1.3.14). Catalysed by UDP-N-acetylglucosamine 2-epimerase (non-hydrolysing): Cal6303_1927.
  UDP-glucose <=> UDP-alpha-D-galactose (R00291, EC 5.1.3.2). Catalysed by UDP-glucose 4-epimerase: Cal6303_3091, Cal6303_4135, Cal6303_4461.
  D-Glucose 1-phosphate => ADP-glucose. ATP + D-Glucose 1-phosphate <=> Diphosphate + ADP-glucose (R00948, EC 2.7.7.27). Catalysed by glucose-1-phosphate adenylyltransferase: Cal6303_4611.
  alpha-D-Glucose 6-phosphate <=> D-Fructose 6-phosphate (R13199, EC 5.3.1.9). Catalysed by glucose-6-phosphate isomerase: Cal6303_5521.
  UDP-glucose => UDP-6-sulfoquinovose. UDP-glucose + Sulfite <=> UDP-6-sulfoquinovose + H2O (R05775, EC 3.13.1.1). Catalysed by UDP-sulfoquinovose synthase: Cal6303_5414.
  D-Fructose => D-Fructose 6-phosphate. ATP + D-Fructose <=> ADP + D-Fructose 6-phosphate (R00760, EC 2.7.1.4). Catalysed by fructokinase: Cal6303_4842.

This pathway is Biosynthesis of nucleotide sugars - Calothrix sp. PCC 6303.
KEGG pathway calt01250
Class: Pathway map

Modules complete in this genome
  UDP-Glc biosynthesis, Glc => UDP-Glc (M00549)
  dTDP-L-Rha biosynthesis, Glc-1P => dTDP-L-Rha (M00793)
  UDP-GlcNAc biosynthesis, prokaryotes, Fru-6P => UDP-GlcNAc (M00909)
  UDP-MurNAc biosynthesis, Fru-6P => UDP-MurNAc (M00995)
  GDP-L-Fuc biosynthesis, GDP-Man => GDP-L-Fuc (M01016)
  UDP-GlcA/GalA biosynthesis, UDP-Glc => UDP-GlcA => UDP-GalA (M00999)
  GDP-D-Rha4N biosynthesis, Fru-6P => GDP-D-Rha4N (M01006)
  GDP-Man biosynthesis, Fru-6P => GDP-Man (M01000)
